Butanoate metabolism in Rhodococcus rhodochrous ATCC 17895
Subsystem of AGORA2 Rhodococcus rhodochrous ATCC 17895, a genome-scale metabolic model of Rhodococcus rhodochrous ATCC 17895, version 2.01. It holds 11 reactions and 39 genes.

- H+ + trans-Hex-2-enoyl-CoA + NADH <=> Hexanoyl-CoA (n-C6:0CoA) + NAD+ in the cytosol. acyl-CoA dehydrogenase (hexanoyl-CoA) (EC 1.3.8.1), encoded by L299_RS0127795.
- (R)-3-hydroxybutyrate + NAD+ <=> Acetoacetate + H+ + NADH in the cytosol. (R)-3-Hydroxybutanoate:NAD+ oxidoreductase (EC 1.1.1.30), encoded by L299_RS0111970.
- R R 2 3 Butanediol + NAD+ <=> (R)-Acetoin + H+ + NADH in the cytosol. R R butanediol dehydrogenase (EC 1.1.1.4), encoded by L299_RS0117630.
- (R)-Acetoin + CoA + NAD+ <=> Acetaldehyde + Acetyl-CoA + H+ + NADH in the cytosol. acetoin dehydrogenase complex (EC 2.3.1.190), encoded by unknown genes and L299_RS0103855 and L299_RS0103860.
- Hydroxymethylglutaryl-CoA => Acetoacetate + Acetyl-CoA in the cytosol. Hydroxymethylglutaryl-CoA lyase (EC 4.1.3.4), encoded by L299_RS0117475 or L299_RS0125485 or L299_RS0125285 or L299_RS0126540.
- Acetoacetyl-CoA + H+ + NADPH => (S)-3-hydroxybutanoyl-CoA(4-) + NADP+ in the cytosol. acetoacetyl-CoA reductase reversible, encoded by L299_RS0111130 or L299_RS0121775 or L299_RS0116845.
- (S)-3-hydroxybutanoyl-CoA(4-) <=> (R)-3-hydroxybutanoyl-CoA(4-) in the cytosol. (S)-3-Hydroxybutanoyl-coa[c] 3-epimerase (EC 5.1.2.3), encoded by L299_RS0110675 or L299_RS0124985.
- (S,S)-2,3-Butanediol + NAD+ <=> (S)-Acetoin + H+ + NADH in the cytosol. (S,S)-Butane-2,3-diol:NAD+ oxidoreductase (EC 1.1.1.76), encoded by L299_RS0117630 or L299_RS0122075.
- H2O + NAD+ + Succinic semialdehyde <=> 2 H+ + NADH + Succinate in the cytosol. succinate-semialdehyde dehydrogenase (NAD), reversible (EC 1.2.1.16, 1.2.1.24), encoded by L299_RS0126725.
- crotonoyl-CoA(4-) + H+ + NADH <=> Butanoyl-CoA + NAD+ in the cytosol. acyl-CoA dehydrogenase (butanoyl-CoA) (EC 1.3.8.1), encoded by L299_RS0127795 or (L299_RS0126555 or L299_RS0121830 or L299_RS0111665 or L299_RS0130080 or L299_RS0126805 or L299_RS0126535 or L299_RS0105105 or L299_RS0122760 or L299_RS0118945 or L299_RS0125090 or L299_RS0126650 or L299_RS0105710 or L299_RS0109015 or L299_RS0108470 or L299_RS0111135 or L299_RS0111680 or L299_RS0103625 or L299_RS0111490 or L299_RS0125085 or L299_RS0111530 or L299_RS0126960).
- Butanoyl-CoA + FAD => crotonoyl-CoA(4-) + FADH2 in the cytosol. acyl-CoA dehydrogenase (butanoyl-CoA), encoded by L299_RS0105695 or L299_RS0125475.